Fatty acid metabolism - Malaciobacter pacificus
KEGG pathway apai01212
Organism: Malaciobacter pacificus (Prokaryotes > Bacteria > Campylobacterota > Malaciobacter)
Projected from a reference pathway through KEGG orthologs, so not all of it need apply to this organism.
Class: Pathway map

[Fatty acid biosynthesis, elongation (module M00083, complete in this genome)]
Step 1: Acetyl-[acyl-carrier protein] + Malonyl-[acyl-carrier protein] => Acetoacetyl-[acp]. Acetyl-[acyl-carrier protein] + Malonyl-[acyl-carrier protein] <=> Acetoacetyl-[acp] + CO2 + Acyl-carrier protein (R04355, EC 2.3.1.179). Catalysed by 3-oxoacyl-[acyl-carrier-protein] synthase II: fabF (APAC_0318).
Step 2: Acetoacetyl-[acp] => (3R)-3-Hydroxybutanoyl-[acyl-carrier protein]. (3R)-3-Hydroxybutanoyl-[acyl-carrier protein] + NADP+ <=> Acetoacetyl-[acp] + NADPH + H+ (R04533, EC 1.1.1.100). Catalysed by 3-oxoacyl-[acyl-carrier protein] reductase: fabG (APAC_0320), APAC_1322.
Step 3: (3R)-3-Hydroxybutanoyl-[acyl-carrier protein] => But-2-enoyl-[acyl-carrier protein]. (3R)-3-Hydroxybutanoyl-[acyl-carrier protein] <=> But-2-enoyl-[acyl-carrier protein] + H2O (R04428, EC 4.2.1.59). Catalysed by 3-hydroxyacyl-[acyl-carrier-protein] dehydratase: fabZ (APAC_2492).
Step 4: But-2-enoyl-[acyl-carrier protein] => Butyryl-[acp]. Butyryl-[acp] + NAD+ <=> But-2-enoyl-[acyl-carrier protein] + NADH + H+ (R04429, EC 1.3.1.9). Catalysed by enoyl-[acyl-carrier protein] reductase I: fabI (APAC_0252). Alternatively: Butyryl-[acp] + NADP+ <=> But-2-enoyl-[acyl-carrier protein] + NADPH + H+ (R04430, EC 1.3.1.10). Catalysed by enoyl-[acyl-carrier protein] reductase I: fabI.
Step 5: Butyryl-[acp] + Malonyl-[acyl-carrier protein] => 3-Oxohexanoyl-[acp]. Butyryl-[acp] + Malonyl-[acyl-carrier protein] <=> 3-Oxohexanoyl-[acp] + CO2 + Acyl-carrier protein (R04952, EC 2.3.1.179). Catalysed by 3-oxoacyl-[acyl-carrier-protein] synthase II: fabF.
Step 6: 3-Oxohexanoyl-[acp] => (3R)-3-Hydroxyhexanoyl-[acyl-carrier protein]. (3R)-3-Hydroxyhexanoyl-[acyl-carrier protein] + NADP+ <=> 3-Oxohexanoyl-[acp] + NADPH + H+ (R04953, EC 1.1.1.100). Catalysed by 3-oxoacyl-[acyl-carrier protein] reductase: fabG, APAC_1322.
Step 7: (3R)-3-Hydroxyhexanoyl-[acyl-carrier protein] => trans-Hex-2-enoyl-[acp]. (3R)-3-Hydroxyhexanoyl-[acyl-carrier protein] <=> trans-Hex-2-enoyl-[acp] + H2O (R04954, EC 4.2.1.59). Catalysed by 3-hydroxyacyl-[acyl-carrier-protein] dehydratase: fabZ.
Step 8: trans-Hex-2-enoyl-[acp] => Hexanoyl-[acp]. Hexanoyl-[acp] + NAD+ <=> trans-Hex-2-enoyl-[acp] + NADH + H+ (R04955, EC 1.3.1.9). Catalysed by enoyl-[acyl-carrier protein] reductase I: fabI. Alternatively: Hexanoyl-[acp] + NADP+ <=> trans-Hex-2-enoyl-[acp] + NADPH + H+ (R04956, EC 1.3.1.10). Catalysed by enoyl-[acyl-carrier protein] reductase I: fabI.
Step 9: Hexanoyl-[acp] + Malonyl-[acyl-carrier protein] => 3-Oxooctanoyl-[acp]. Hexanoyl-[acp] + Malonyl-[acyl-carrier protein] <=> 3-Oxooctanoyl-[acp] + CO2 + Acyl-carrier protein (R04957, EC 2.3.1.179). Catalysed by 3-oxoacyl-[acyl-carrier-protein] synthase II: fabF.
Step 10: 3-Oxooctanoyl-[acp] => (3R)-3-Hydroxyoctanoyl-[acyl-carrier protein]. (3R)-3-Hydroxyoctanoyl-[acyl-carrier protein] + NADP+ <=> 3-Oxooctanoyl-[acp] + NADPH + H+ (R04536, EC 1.1.1.100). Catalysed by 3-oxoacyl-[acyl-carrier protein] reductase: fabG, APAC_1322.
Step 11: (3R)-3-Hydroxyoctanoyl-[acyl-carrier protein] => trans-Oct-2-enoyl-[acp]. (3R)-3-Hydroxyoctanoyl-[acyl-carrier protein] <=> trans-Oct-2-enoyl-[acp] + H2O (R04537, EC 4.2.1.59). Catalysed by 3-hydroxyacyl-[acyl-carrier-protein] dehydratase: fabZ.
Step 12: trans-Oct-2-enoyl-[acp] => Octanoyl-[acp]. Octanoyl-[acp] + NAD+ <=> trans-Oct-2-enoyl-[acp] + NADH + H+ (R04958, EC 1.3.1.9). Catalysed by enoyl-[acyl-carrier protein] reductase I: fabI. Alternatively: Octanoyl-[acp] + NADP+ <=> trans-Oct-2-enoyl-[acp] + NADPH + H+ (R04959, EC 1.3.1.10). Catalysed by enoyl-[acyl-carrier protein] reductase I: fabI.
Step 13: Octanoyl-[acp] + Malonyl-[acyl-carrier protein] => 3-Oxodecanoyl-[acp]. Octanoyl-[acp] + Malonyl-[acyl-carrier protein] <=> 3-Oxodecanoyl-[acp] + CO2 + Acyl-carrier protein (R04960, EC 2.3.1.179). Catalysed by 3-oxoacyl-[acyl-carrier-protein] synthase II: fabF.
Step 14: 3-Oxodecanoyl-[acp] => (3R)-3-Hydroxydecanoyl-[acyl-carrier protein]. (3R)-3-Hydroxydecanoyl-[acyl-carrier protein] + NADP+ <=> 3-Oxodecanoyl-[acp] + NADPH (R04534, EC 1.1.1.100). Catalysed by 3-oxoacyl-[acyl-carrier protein] reductase: fabG, APAC_1322.
Step 15: (3R)-3-Hydroxydecanoyl-[acyl-carrier protein] => trans-Dec-2-enoyl-[acp]. (3R)-3-Hydroxydecanoyl-[acyl-carrier protein] <=> trans-Dec-2-enoyl-[acp] + H2O (R04535, EC 4.2.1.59). Catalysed by 3-hydroxyacyl-[acyl-carrier-protein] dehydratase: fabZ.
Step 16: trans-Dec-2-enoyl-[acp] => Decanoyl-[acp]. Decanoyl-[acp] + NAD+ <=> trans-Dec-2-enoyl-[acp] + NADH + H+ (R04961, EC 1.3.1.9). Catalysed by enoyl-[acyl-carrier protein] reductase I: fabI. Alternatively: Decanoyl-[acp] + NADP+ <=> trans-Dec-2-enoyl-[acp] + NADPH + H+ (R04962, EC 1.3.1.10). Catalysed by enoyl-[acyl-carrier protein] reductase I: fabI.
Step 17: Decanoyl-[acp] + Malonyl-[acyl-carrier protein] => 3-Oxododecanoyl-[acp]. Decanoyl-[acp] + Malonyl-[acyl-carrier protein] <=> 3-Oxododecanoyl-[acp] + CO2 + Acyl-carrier protein (R04963, EC 2.3.1.179). Catalysed by 3-oxoacyl-[acyl-carrier-protein] synthase II: fabF.
Step 18: 3-Oxododecanoyl-[acp] => (3R)-3-Hydroxydodecanoyl-[acyl-carrier protein]. (3R)-3-Hydroxydodecanoyl-[acyl-carrier protein] + NADP+ <=> 3-Oxododecanoyl-[acp] + NADPH + H+ (R04964, EC 1.1.1.100). Catalysed by 3-oxoacyl-[acyl-carrier protein] reductase: fabG, APAC_1322.
Step 19: (3R)-3-Hydroxydodecanoyl-[acyl-carrier protein] => trans-Dodec-2-enoyl-[acp]. (3R)-3-Hydroxydodecanoyl-[acyl-carrier protein] <=> trans-Dodec-2-enoyl-[acp] + H2O (R04965, EC 4.2.1.59). Catalysed by 3-hydroxyacyl-[acyl-carrier-protein] dehydratase: fabZ.
Step 20: trans-Dodec-2-enoyl-[acp] => Dodecanoyl-[acyl-carrier protein]. Dodecanoyl-[acyl-carrier protein] + NAD+ <=> trans-Dodec-2-enoyl-[acp] + NADH + H+ (R04724, EC 1.3.1.9). Catalysed by enoyl-[acyl-carrier protein] reductase I: fabI. Alternatively: Dodecanoyl-[acyl-carrier protein] + NADP+ <=> trans-Dodec-2-enoyl-[acp] + NADPH + H+ (R04725, EC 1.3.1.10). Catalysed by enoyl-[acyl-carrier protein] reductase I: fabI.
Step 21: Dodecanoyl-[acyl-carrier protein] + Malonyl-[acyl-carrier protein] => 3-Oxotetradecanoyl-[acp]. Dodecanoyl-[acyl-carrier protein] + Malonyl-[acyl-carrier protein] <=> 3-Oxotetradecanoyl-[acp] + CO2 + Acyl-carrier protein (R04726, EC 2.3.1.179). Catalysed by 3-oxoacyl-[acyl-carrier-protein] synthase II: fabF.
Step 22: 3-Oxotetradecanoyl-[acp] => (3R)-3-Hydroxytetradecanoyl-[acyl-carrier protein]. (3R)-3-Hydroxytetradecanoyl-[acyl-carrier protein] + NADP+ <=> 3-Oxotetradecanoyl-[acp] + NADPH + H+ (R04566, EC 1.1.1.100). Catalysed by 3-oxoacyl-[acyl-carrier protein] reductase: fabG, APAC_1322.
Step 23: (3R)-3-Hydroxytetradecanoyl-[acyl-carrier protein] => trans-Tetradec-2-enoyl-[acp]. (3R)-3-Hydroxytetradecanoyl-[acyl-carrier protein] <=> trans-Tetradec-2-enoyl-[acp] + H2O (R04568, EC 4.2.1.59). Catalysed by 3-hydroxyacyl-[acyl-carrier-protein] dehydratase: fabZ.
Step 24: trans-Tetradec-2-enoyl-[acp] => Tetradecanoyl-[acp]. Tetradecanoyl-[acp] + NAD+ <=> trans-Tetradec-2-enoyl-[acp] + NADH + H+ (R04966, EC 1.3.1.9). Catalysed by enoyl-[acyl-carrier protein] reductase I: fabI. Alternatively: Tetradecanoyl-[acp] + NADP+ <=> trans-Tetradec-2-enoyl-[acp] + NADPH + H+ (R04967, EC 1.3.1.10). Catalysed by enoyl-[acyl-carrier protein] reductase I: fabI.
Step 25: Tetradecanoyl-[acp] + Malonyl-[acyl-carrier protein] => 3-Oxohexadecanoyl-[acp]. Tetradecanoyl-[acp] + Malonyl-[acyl-carrier protein] <=> 3-Oxohexadecanoyl-[acp] + CO2 + Acyl-carrier protein (R04968, EC 2.3.1.179). Catalysed by 3-oxoacyl-[acyl-carrier-protein] synthase II: fabF.
Step 26: 3-Oxohexadecanoyl-[acp] => (3R)-3-Hydroxypalmitoyl-[acyl-carrier protein]. (3R)-3-Hydroxypalmitoyl-[acyl-carrier protein] + NADP+ <=> 3-Oxohexadecanoyl-[acp] + NADPH + H+ (R04543, EC 1.1.1.100). Catalysed by 3-oxoacyl-[acyl-carrier protein] reductase: fabG, APAC_1322.
Step 27: (3R)-3-Hydroxypalmitoyl-[acyl-carrier protein] => trans-Hexadec-2-enoyl-[acp]. (3R)-3-Hydroxypalmitoyl-[acyl-carrier protein] <=> trans-Hexadec-2-enoyl-[acp] + H2O (R04544, EC 4.2.1.59). Catalysed by 3-hydroxyacyl-[acyl-carrier-protein] dehydratase: fabZ.
Step 28: trans-Hexadec-2-enoyl-[acp] => Hexadecanoyl-[acp]. Hexadecanoyl-[acp] + NAD+ <=> trans-Hexadec-2-enoyl-[acp] + NADH + H+ (R04969, EC 1.3.1.9). Catalysed by enoyl-[acyl-carrier protein] reductase I: fabI. Alternatively: Hexadecanoyl-[acp] + NADP+ <=> trans-Hexadec-2-enoyl-[acp] + NADPH + H+ (R04970, EC 1.3.1.10). Catalysed by enoyl-[acyl-carrier protein] reductase I: fabI.

[Fatty acid biosynthesis, initiation (module M00082, complete in this genome)]
Step 1: Acetyl-CoA => Malonyl-CoA. ATP + Acetyl-CoA + HCO3- <=> ADP + Orthophosphate + Malonyl-CoA (R00742, EC 6.4.1.2). Catalysed by acetyl-CoA carboxylase, biotin carboxylase subunit: accC (APAC_0063); acetyl-CoA carboxylase carboxyl transferase subunit alpha: accA (APAC_0317); acetyl-CoA carboxylase carboxyl transferase subunit beta: accD (APAC_0486); acetyl-CoA carboxylase biotin carboxyl carrier protein: accB (APAC_0062).
Step 2: Malonyl-CoA => Malonyl-[acyl-carrier protein]. Malonyl-CoA + Acyl-carrier protein <=> CoA + Malonyl-[acyl-carrier protein] (R01626, EC 2.3.1.39). Catalysed by [acyl-carrier-protein] S-malonyltransferase: fabD (APAC_1873).
Step 3: From the substrate of step 1: Acetyl-CoA => Acetyl-[acyl-carrier protein]. Reaction R01624. No gene is listed for this step.
Step 4: Acetyl-[acyl-carrier protein] + Malonyl-[acyl-carrier protein] => Acetoacetyl-[acp]. Reaction R04355 (fabF), as in step 1 of module M00083.
* Alternative to steps 3-4: Acetyl-CoA + Malonyl-[acyl-carrier protein] => Acetoacetyl-[acp]. Acetyl-CoA + Malonyl-[acyl-carrier protein] <=> Acetoacetyl-[acp] + CoA + CO2 (R10707, EC 2.3.1.180). Catalysed by 3-oxoacyl-[acyl-carrier-protein] synthase III: fabH (APAC_2249).

[Further reactions]
* Hexadecanoyl-[acp] => 3-Oxostearoyl-[acp]. Hexadecanoyl-[acp] + Malonyl-[acyl-carrier protein] <=> 3-Oxostearoyl-[acp] + Acyl-carrier protein + CO2 (R07762, EC 2.3.1.179). Catalysed by 3-oxoacyl-[acyl-carrier-protein] synthase II: fabF.
* 3-Oxostearoyl-[acp] => (3R)-3-Hydroxyoctadecanoyl-[acyl-carrier protein]. 3-Oxostearoyl-[acp] + NADPH + H+ <=> (3R)-3-Hydroxyoctadecanoyl-[acyl-carrier protein] + NADP+ (R07763, EC 1.1.1.100). Catalysed by 3-oxoacyl-[acyl-carrier protein] reductase: fabG, APAC_1322.
* (3R)-3-Hydroxyoctadecanoyl-[acyl-carrier protein] => (2E)-Octadecenoyl-[acp]. (3R)-3-Hydroxyoctadecanoyl-[acyl-carrier protein] <=> (2E)-Octadecenoyl-[acp] + H2O (R07764, EC 2.3.1.-, 4.2.1.-). Catalysed by 3-hydroxyacyl-[acyl-carrier-protein] dehydratase: fabZ.
* (2E)-Octadecenoyl-[acp] => Octadecanoyl-[acyl-carrier protein]. (2E)-Octadecenoyl-[acp] + NADH + H+ <=> Octadecanoyl-[acyl-carrier protein] + NAD+ (R07765, EC 1.3.1.9). Catalysed by enoyl-[acyl-carrier protein] reductase I: fabI.

[Modules complete in this genome]
* Fatty acid biosynthesis, initiation (M00082)
* Fatty acid biosynthesis, elongation (M00083)
